B_wexlerae (DriesClose/Validation-PaRMMoSaHN): L-tryptophan degradation X (mammalian, via tryptamine)
Organism: an organism or community that the file does not name
43 reactions and 3 genes.

reaction | equation | compartment | EC | gene rule | PMID
rxn00196_c0: 2,5-dioxopentanoate:NADP+ 5-oxidoreductase | H2O + NADP + 2,5-Dioxopentanoate <=> 2 H+ + 2-Oxoglutarate + NADPH | cytosol | 1.2.1.3, 1.1.1.70 | KMAKEL_18435 | -
rxn00506_c0: Acetaldehyde:NAD+ oxidoreductase | H2O + NAD + Acetaldehyde => 2 H+ + NADH + Acetate | cytosol | 1.2.1.3, 1.1.1.70 | KMAKEL_18435 | -
rxn00653_c0: 3-aminopropanal:NAD+ oxidoreductase | 2 H+ + NADH + beta-Alanine <=> H2O + NAD + 3-Aminopropanal | cytosol | 1.2.1.3, 1.1.1.70 | KMAKEL_18435 | -
rxn01286_c0: D-Glyceraldehyde:NAD+ oxidoreductase | H2O + NAD + D-Glyceraldehyde => 2 H+ + NADH + Glycerate | cytosol | 1.2.1.3, 1.1.1.70 | KMAKEL_18435 | -
rxn01459_c0: 4-Aminobutyraldehyde:NAD+ oxidoreductase | H2O + NADP + 4-Aminobutanal => 2 H+ + NADPH + GABA | cytosol | 1.2.1.3, 1.1.1.70 | KMAKEL_18435 | -
rxn01564_c0: Tryptamine:oxygen oxidoreductase(deaminating)(flavin-containing) | H2O + O2 + Tryptamine => H2O2 + NH3 + Indoleacetaldehyde | cytosol | 1.4.3.4, 1.4.3.9 | KMAKEL_15475 | -
rxn01937_c0: Indole-3-acetaldehyde:NAD+ oxidoreductase | H2O + NAD + Indoleacetaldehyde <=> 2 H+ + NADH + Indoleacetate | cytosol | 1.2.1.3, 1.1.1.70 | KMAKEL_18435 | -
rxn01939_c0: indole-3-ethanol:NADP+ oxidoreductase | NADP + Tryptophol <=> H+ + NADPH + Indoleacetaldehyde | cytosol | 1.1.1.2 | KMAKEL_02950 | -
rxn01715_c0: Tyramine:oxygen oxidoreductase(deaminating)(flavin-containing) | H2O + O2 + Tyramine => H2O2 + NH3 + 4-Hydroxyphenylacetaldehyde | cytosol | 1.4.3.4, 1.4.3.9 | KMAKEL_15475 | -
rxn01833_c0: Aminoacetone:oxygen oxidoreductase(deaminating)(flavin-containing) | H2O + O2 + Aminoacetone => H2O2 + NH3 + 2-Oxopropanal | cytosol | 1.4.3.4, 1.4.3.9 | KMAKEL_15475 | -
rxn01836_c0: 4-[(1R)-2-Amino-1-hydroxyethyl]-1,2-benzenediol:oxygen oxidoreductase(deaminating)(flavin-containing) | H2O + O2 + Arterenol => H2O2 + NH3 + 3,4-Dihydroxymandelaldehyde | cytosol | 1.4.3.4, 1.4.3.9 | KMAKEL_15475 | -
rxn03335_c0: 3,4-Dihydroxymandelaldehyde:NAD+ oxidoreductase | H2O + NAD + 3,4-Dihydroxymandelaldehyde <=> 2 H+ + NADH + Dihydroxymandelic acid | cytosol | 1.2.1.3, 1.1.1.70 | KMAKEL_18435 | -
rxn01851_c0: 4-aminobutanal:NAD+ 1-oxidoreductase | H2O + NAD + 4-Aminobutanal => 2 H+ + NADH + GABA | cytosol | 1.2.1.3, 1.1.1.70 | KMAKEL_18435 | -
rxn01903_c0: Phenethylamine:oxygen oxidoreductase (deaminating) | H2O + O2 + Phenethylamine => H2O2 + NH3 + alpha-Tolualdehyde | cytosol | 1.4.3.4, 1.4.3.9 | KMAKEL_15475 | -
rxn02081_c0: 5-Hydroxytryptamine:oxygen oxidoreductase(deaminating)(flavin-containing) | H2O + O2 + Serotonin => H2O2 + NH3 + 5-Hydroxyindoleacetaldehyde | cytosol | 1.4.3.4, 1.4.3.9 | KMAKEL_15475 | -
rxn03354_c0: 5-Hydroxyindoleacetaldehyde:NAD+ oxidoreductase | H2O + NAD + 5-Hydroxyindoleacetaldehyde <=> 2 H+ + NADH + 5-Hydroxyindoleacetate | cytosol | 1.2.1.3, 1.1.1.70 | KMAKEL_18435 | -
rxn02087_c0: 4-[(1R)-1-Hydroxy-2-(methylamino)ethyl]-1,2-benzenediol:oxygen oxidoreductase(deaminating)(flavin-containing) | H2O + O2 + L-Adrenaline => H2O2 + Methanamine + 3,4-Dihydroxymandelaldehyde | cytosol | 1.4.3.4, 1.4.3.9 | KMAKEL_15475 | -
rxn02106_c0: 2-Propyn-1-al:NAD+ oxidoreductase | H2O + NAD + 2-Propyn-1-al <=> 2 H+ + NADH + Propynoate | cytosol | 1.2.1.3, 1.1.1.70 | KMAKEL_18435 | -
rxn02122_c0: D-Glucuronolactone:NAD+ oxidoreductase | 2 H2O + NAD + Glucurone => 3 H+ + NADH + D-Glucarate | cytosol | 1.2.1.3, 1.1.1.70 | KMAKEL_18435 | -
rxn02350_c0: 4-Trimethylammoniobutanal:NAD+ 1-oxidoreductase | H2O + NAD + 4-Trimethylammoniobutanal <=> 2 H+ + NADH + gamma-butyrobetaine | cytosol | 1.2.1.3, 1.1.1.70 | KMAKEL_18435 | -
rxn02729_c0: (S)-Methylmalonate semialdehyde:NAD+ oxidoreductase | H2O + NAD + 3-Oxo-2-methylpropanoate <=> 2 H+ + NADH + Methylmalonate | cytosol | 1.2.1.3, 1.1.1.70 | KMAKEL_18435 | -
rxn02826_c0: N-Acetylputrescine:oxygen oxidoreductase(deaminating)(flavin-containing) | H2O + O2 + N-Acetylputrescine => H2O2 + NH3 + N4-Acetylaminobutanal | cytosol | 1.4.3.4, 1.4.3.9 | KMAKEL_15475 | -
rxn03423_c0: N4-Acetylaminobutanal:NAD+ oxidoreductase | H2O + NAD + N4-Acetylaminobutanal <=> 2 H+ + NADH + 4-Acetamidobutanoate | cytosol | 1.2.1.3, 1.1.1.70 | KMAKEL_18435 | -
rxn02853_c0: Imidazole acetaldehyde:NAD+ oxidoreductase | H2O + NAD + Imidazole acetaldehyde <=> 2 H+ + NADH + 4-Imidazoleacetate | cytosol | 1.2.1.3, 1.1.1.70 | KMAKEL_18435 | -
rxn02993_c0: 4-(2-Aminoethyl)-1,2-benzenediol:oxygen oxidoreductase(deaminating)(flavin-containing) | H2O + O2 + Dopamine => H2O2 + NH3 + Protocatechuatealdehyde | cytosol | 1.4.3.4, 1.4.3.9 | KMAKEL_15475 | -
rxn02364_c0: 3,4-Dihydroxyphenylacetaldehyde:NAD+ oxidoreductase | H2O + NAD + Protocatechuatealdehyde <=> 2 H+ + NADH + Homoprotocatechuate | cytosol | 1.2.1.3, 1.1.1.70 | KMAKEL_18435 | -
rxn03106_c0: 3alpha,7alpha-Dihydroxy-5beta-cholestan-26-al:NAD+ oxidoreductase | H2O + NAD + 3alpha,7alpha-Dihydroxy-5beta-cholestan-26-al <=> 2 H+ + NADH + 3alpha,7alpha-Dihydroxy-5beta-cholestanate | cytosol | 1.2.1.3, 1.1.1.70 | KMAKEL_18435 | -
rxn03195_c0: N-Methylhistamine:oxygen oxidoreductase (deaminating) (copper-containing) | H2O + O2 + 3-Methylhistamine => H2O2 + NH3 + Methylimidazoleacetaldehyde | cytosol | 1.4.3.4, 1.4.3.9 | KMAKEL_15475 | -
rxn03342_c0: 3-Methoxytyramine:oxygen oxidoreductase (deaminating) (copper-containing) | H2O + O2 + 3-Methoxytyramine => H2O2 + NH3 + 3-Methoxy-4-hydroxyphenylacetaldehyde | cytosol | 1.4.3.4, 1.4.3.9 | KMAKEL_15475 | -
rxn03345_c0: L-Normetanephrine:oxygen oxidoreductase (deaminating) (copper-containing) | H2O + O2 + L-Normetanephrine => H2O2 + NH3 + 3-Methoxy-4-hydroxyphenylglycolaldehyde | cytosol | 1.4.3.4, 1.4.3.9 | KMAKEL_15475 | -
rxn03343_c0: 3-Methoxy-4-hydroxyphenylglycolaldehyde:NAD+ oxidoreductase | H2O + NAD + 3-Methoxy-4-hydroxyphenylglycolaldehyde <=> 2 H+ + NADH + Vanillylmandelic acid | cytosol | 1.2.1.3, 1.1.1.70 | KMAKEL_18435 | -
rxn03346_c0: L-Metanephrine:oxygen oxidoreductase (deaminating) (flavin-containing) | H2O + O2 + L-Metanephrine => H2O2 + Methanamine + 3-Methoxy-4-hydroxyphenylglycolaldehyde | cytosol | 1.4.3.4, 1.4.3.9 | KMAKEL_15475 | -
rxn03358_c0: 3-Hydroxykynurenamine:oxygen oxidoreductase(deaminating)(flavin-containing) | O2 + 3-Hydroxykynurenamine => H2O2 + NH3 + Quinoline-4,8-diol | cytosol | 1.4.3.4, 1.4.3.9 | KMAKEL_15475 | -
rxn03359_c0: 5-Hydroxykynurenamine:oxygen oxidoreductase(deaminating)(flavin-containing) | O2 + 5-Hydroxykynurenamine => H2O2 + NH3 + Quinoline-4,6-diol | cytosol | 1.4.3.4, 1.4.3.9 | KMAKEL_15475 | -
rxn03598_c0: Chloroacetaldehyde:NAD+ oxidoreductase | H2O + NAD + 2-Chloroethanal <=> 2 H+ + NADH + Chloroacetic acid | cytosol | 1.2.1.3, 1.1.1.70 | KMAKEL_18435 | -
rxn04234_c0: Aldehyde:NAD+ oxidoreductase | H2O + NAD + Perillaldehyde <=> 2 H+ + NADH + Perillic acid | cytosol | 1.2.1.3, 1.1.1.70 | KMAKEL_18435 | -
rxn09975_c0: 1-octanal dehydrogenase (NAD+) | H2O + NAD + octanal <=> 2 H+ + NADH + octanoate | cytosol | 1.2.1.3, 1.1.1.70 | KMAKEL_18435 | -
rxn19124_c0: fatty aldehyde dehydrogenase | H2O + NAD + 1-Octanal <=> 2 H+ + NADH + octanoate | cytosol | 1.2.1.3, 1.1.1.70 | KMAKEL_18435 | -
rxn11875_c0: didemethylcitalopram:oxygen oxidoreductase(deaminating)(flavin-containing) | H2O + O2 + Didemethylcitalopram => H2O2 + NH3 + Citalopram aldehyde | cytosol | 1.4.3.4, 1.4.3.9 | KMAKEL_15475 | -
rxn12038_c0: Citalopram:oxygen oxidoreductase(deaminating)(flavin-containing) | H2O + O2 + Citalopram => H2O2 + Citalopram aldehyde + (CH3)2NH | cytosol | 1.4.3.4, 1.4.3.9 | KMAKEL_15475 | -
rxn12039_c0: Demethylcitalopram:oxygen oxidoreductase(deaminating)(flavin-containing) | H2O + O2 + Demethylcitalopram => H2O2 + Methanamine + Citalopram aldehyde | cytosol | 1.4.3.4, 1.4.3.9 | KMAKEL_15475 | -
rxn31363_c0: aldehyde dehydrogenase, putative / antiquitin, putative | H2O + NADP + Acetaldehyde => 2 H+ + NADPH + Acetate | cytosol | 1.2.1.3, 1.1.1.70 | KMAKEL_18435 | -
rxn33160_c0: 3-Butyn-1-al:NAD+ oxidoreductase | H2O + NAD + 3-Butyn-1-al <=> 2 H+ + NADH + 3-Butynoate | cytosol | 1.2.1.3, 1.1.1.70 | KMAKEL_18435 | -